A KEGG organism pathway
Organism: Enterobacter hormaechei NCTC 9394 (Prokaryotes > Bacteria > Enterobacteria > Enterobacter)
Projected from a reference pathway through KEGG orthologs, so not all of it need apply to this organism.

Reaction sequence 1 (genes listed for only part of it)
1) D-Glucose 1-phosphate => UDP-glucose. UTP + D-Glucose 1-phosphate <=> Diphosphate + UDP-glucose (R00289, EC 2.7.7.9). Catalysed by UTP--glucose-1-phosphate uridylyltransferase: ENC_07940, ENC_41240.
2) UDP-glucose => Amylose. Reaction R00292. No gene is listed for this step.
3) From the substrate of step 1: D-Glucose 1-phosphate => ADP-glucose. ATP + D-Glucose 1-phosphate <=> Diphosphate + ADP-glucose (R00948, EC 2.7.7.27). Catalysed by glucose-1-phosphate adenylyltransferase: ENC_26240.
4) ADP-glucose => Amylose. ADP-glucose + Amylose <=> ADP + Amylose (R02421, EC 2.4.1.21). Catalysed by starch synthase: ENC_26230.
5) Amylose <=> Starch (R02110, EC 2.4.1.18). Catalysed by 1,4-alpha-glucan branching enzyme: ENC_26260.

Reaction sequence 2
1) Starch => D-Glucose 1-phosphate. Starch + Orthophosphate <=> Amylose + D-Glucose 1-phosphate (R02111, EC 2.4.1.1). Catalysed by glycogen phosphorylase: ENC_26160, ENC_26220; 4-alpha-glucanotransferase: ENC_26150; glycogen debranching enzyme: ENC_26250.
2) D-Glucose 1-phosphate <=> D-Glucose 6-phosphate (R08639, EC 5.4.2.2). Catalysed by phosphoglucomutase: ENC_20380.

Further reactions
  1-alpha-D-[(1->4)-alpha-D-Glucosyl](n-1)-alpha-D-glucopyranoside => alpha,alpha-Trehalose. 1-alpha-D-[(1->4)-alpha-D-Glucosyl](n-1)-alpha-D-glucopyranoside + H2O <=> alpha,alpha-Trehalose + Maltodextrin (R11256, EC 3.2.1.141). Catalysed by maltooligosyltrehalose trehalohydrolase: ENC_10340.
  D-Glucose => D-Glucose 6-phosphate. ATP + D-Glucose <=> ADP + D-Glucose 6-phosphate (R00299, EC 2.7.1.2). Catalysed by glucokinase: ENC_38610.
  alpha,alpha-Trehalose => D-Glucose. alpha,alpha-Trehalose + H2O <=> 2 D-Glucose (R00010, EC 3.2.1.28). Catalysed by alpha,alpha-trehalase: ENC_27110.
  beta-D-Glucose 1-phosphate <=> D-Glucose 6-phosphate (R11310, EC 5.4.2.6). Catalysed by beta-phosphoglucomutase: ENC_08780.
  D-Glucose 6-phosphate <=> D-Fructose 6-phosphate (R00771, EC 5.3.1.9). Catalysed by glucose-6-phosphate isomerase: ENC_04560; glucose-6-phosphate isomerase, archaeal: ENC_45480, ENC_45490.
  UDP-glucose + D-Glucose 6-phosphate => alpha,alpha'-Trehalose 6-phosphate. UDP-glucose + alpha-D-Glucose 6-phosphate <=> UDP + alpha,alpha'-Trehalose 6-phosphate (R02737, EC 2.4.1.15). Catalysed by trehalose 6-phosphate synthase: ENC_05910.
  alpha,alpha'-Trehalose 6-phosphate => D-Glucose + D-Glucose 6-phosphate. H2O + alpha,alpha'-Trehalose 6-phosphate <=> D-Glucose + D-Glucose 6-phosphate (R00837, EC 3.2.1.122, 3.2.1.93). Catalysed by trehalose-6-phosphate hydrolase: ENC_43650; maltose-6'-phosphate glucosidase: ENC_03740, ENC_37360.
  alpha,alpha-Trehalose => alpha,alpha'-Trehalose 6-phosphate. alpha,alpha-Trehalose + Protein N(pi)-phospho-L-histidine <=> alpha,alpha'-Trehalose 6-phosphate + Protein histidine (R02780, EC 2.7.1.201). Catalysed by sugar PTS system EIIA component: ENC_38370; trehalose PTS system EIIBC or EIIBCA component: ENC_43660.
  Cellobiose => D-Glucose. Cellobiose + H2O <=> 2 D-Glucose (R00306, EC 3.2.1.21). Catalysed by beta-glucosidase: ENC_40350.
  Cellobiose => 6-Phospho-beta-D-glucosyl-(1,4)-D-glucose. Protein N(pi)-phospho-L-histidine + Cellobiose <=> Protein histidine + 6-Phospho-beta-D-glucosyl-(1,4)-D-glucose (R11172, EC 2.7.1.205). Catalysed by cellobiose PTS system EIIA component: ENC_01370, ENC_03480, ENC_14360; cellobiose PTS system EIIB component: ENC_01360, ENC_03450, ENC_14380; cellobiose PTS system EIIC component: ENC_03460, ENC_14370, ENC_18990, ENC_30760, ENC_37880, ENC_44880.
  6-Phospho-beta-D-glucosyl-(1,4)-D-glucose => D-Glucose 6-phosphate + D-Glucose. 6-Phospho-beta-D-glucosyl-(1,4)-D-glucose + H2O <=> D-Glucose + D-Glucose 6-phosphate (R00839, EC 3.2.1.86). Catalysed by 6-phospho-beta-glucosidase: ENC_14340, ENC_23340; 6-phospho-beta-glucosidase: ENC_03470, ENC_19000, ENC_29690, ENC_30750, ENC_31380, ENC_37830.
  Cellodextrin => Cellobiose + D-Glucose. Cellodextrin + (n-2) H2O <=> (n-2) D-Glucose + Cellobiose (R02887, EC 3.2.1.21). Catalysed by beta-glucosidase: ENC_40350.
  Starch <=> Dextrin + Maltose (R02112, EC 3.2.1.1). Catalysed by alpha-amylase: ENC_05480, ENC_47400; maltose alpha-D-glucosyltransferase / alpha-amylase: ENC_31050.
  Maltose => D-Glucose. Maltose + H2O <=> 2 D-Glucose (R00028, EC 3.2.1.20). Catalysed by alpha-glucosidase: ENC_18950, ENC_23600.
  Maltose <=> alpha,alpha-Trehalose (R01557, EC 5.4.99.16). Catalysed by maltose alpha-D-glucosyltransferase / alpha-amylase: ENC_31050.
  Maltose => Maltose 6'-phosphate. Protein N(pi)-phospho-L-histidine + Maltose <=> Protein histidine + Maltose 6'-phosphate (R04111, EC 2.7.1.208). Catalysed by alpha-glucoside PTS system EIICB component: ENC_03750; sugar PTS system EIIA component: ENC_38370; maltose/glucose PTS system EIICB component: ENC_12890, ENC_30200, ENC_33810, ENC_37370.
  Maltose 6'-phosphate => D-Glucose + D-Glucose 6-phosphate. H2O + Maltose 6'-phosphate <=> D-Glucose + D-Glucose 6-phosphate (R00838, EC 3.2.1.122). Catalysed by maltose-6'-phosphate glucosidase: ENC_03740, ENC_37360.
  Maltose => D-Glucose + Amylose. Amylose + n D-Glucose <=> n Maltose (R05196, EC 2.4.1.25). Catalysed by 4-alpha-glucanotransferase: ENC_26150.
  Maltodextrin => Maltose. Maltodextrin + H2O <=> Maltose (R11262, EC 3.2.1.1). Catalysed by alpha-amylase: ENC_05480, ENC_47400; maltose alpha-D-glucosyltransferase / alpha-amylase: ENC_31050.
  Sucrose => D-Glucose + D-Fructose. Sucrose + H2O <=> D-Fructose + D-Glucose (R00801, EC 3.2.1.20, 3.2.1.26). Catalysed by alpha-glucosidase: ENC_18950, ENC_23600; beta-fructofuranosidase: ENC_10160.
  Sucrose => Sucrose 6-phosphate. Sucrose + Protein N(pi)-phospho-L-histidine <=> Sucrose 6-phosphate + Protein histidine (R00811, EC 2.7.1.211). Catalysed by sucrose PTS system EIIBCA or EIIBC component: ENC_37020.
  Sucrose 6-phosphate => D-Fructose + D-Glucose 6-phosphate. Sucrose 6-phosphate + H2O <=> D-Fructose + D-Glucose 6-phosphate (R03921, EC 3.2.1.26). Catalysed by beta-fructofuranosidase: ENC_10160.
  UDP-glucose => Cellulose. UDP-glucose + Cellulose <=> UDP + Cellulose (R02889, EC 2.4.1.12). Catalysed by cellulose synthase (UDP-forming): ENC_27310.
  beta-D-Glucoside => D-Glucose. beta-D-Glucoside + H2O <=> D-Glucose + ROH (R03527, EC 3.2.1.21). Catalysed by beta-glucosidase: ENC_40350.

Name of this pathway: Starch and sucrose metabolism - Enterobacter hormaechei NCTC 9394
KEGG pathway eclo00500
Class: Metabolism > Carbohydrate metabolism

Modules complete in this genome
  Glycogen degradation, glycogen => glucose-6P (M00855)
  Glycogen biosynthesis, glucose-1P => glycogen/starch (M00854)
